C5-Branched dibasic acid metabolism in Legionella micdadei
Subsystem of 451.12 (emmamglass/PATHGENN), a genome-scale metabolic model of Legionella micdadei. It holds 4 reactions and 5 genes.
The model file names no subsystems; reactions are grouped by the subsystem or pathway that their identifiers have in BiGG, VMH, KEGG or MetaCyc, so a group may be only a fragment of its pathway.
Gene identifiers with a prefix, such as tmc:LMI_0902, appear to be sequence matches in KEGG and can belong to other species.

1. Succinyl-CoA:citramalate CoA-transferase (rxn01734_c), EC 2.8.3.20, 2.8.3.7
   Succinyl-CoA + Itaconate <=> Succinate + Itaconyl-CoA  (cytosol)
   Genes: tmc:LMI_0902

2. (3S)-Citramalyl-Coa Hydro-Lyase (Itaconyl-Coa-Forming) (rxn01805_c), EC 4.2.1.56
   L-Citramalyl-CoA <=> H2O + Itaconyl-CoA  (cytosol)
   Genes: tmc:LMI_0900

3. Itaconate--CoA ligase (ADP-forming) (rxn30152_c), EC 6.2.1.5
   ATP + CoA + Itaconate <=> ADP + Phosphate + Itaconyl-CoA  (cytosol)
   Genes: tmc:LMI_0287 or tmc:LMI_0286

4. (3S)-Citramalyl-Coa Pyruvate-Lyase (Acetyl-Coa-Forming) (rxn00177_c), EC 4.1.3.24, 4.1.3.25
   L-Citramalyl-CoA <=> Pyruvate + Acetyl-CoA  (cytosol)
   Genes: tmc:LMI_0901

Genes: tmc:LMI_0902, tmc:LMI_0900, tmc:LMI_0287, tmc:LMI_0286, tmc:LMI_0901